# Cardiolipin Biosynthesis CL(18:0/22:6(4Z,7Z,10Z,13Z,16Z,19Z)/18:0/20:5(5Z,8Z,11Z,14Z,17Z)) (SMP0651553)

Organism: Rattus norvegicus
Category: Metabolite Pathway / Metabolic

## Summary
Cardiolipin (CL) is an important component of the inner mitochondrial membrane where it constitutes about 20% of the total lipid composition. It is essential for the optimal function of numerous enzymes that are involved in mitochondrial energy metabolism (Wikipedia). Cardiolipin biosynthesis occurs mainly in the mitochondria, but there also exists an alternative synthesis route for CDP-diacylglycerol that takes place in the endoplasmic reticulum. This second route may supplement this pathway. All membrane-localized enzymes are coloured dark green in the image. First, dihydroxyacetone phosphate (or glycerone phosphate) from glycolysis is used by the cytosolic enzyme glycerol-3-phosphate dehydrogenase [NAD(+)] to synthesize sn-glycerol 3-phosphate. Second, the mitochondrial outer membrane enzyme glycerol-3-phosphate acyltransferase esterifies an acyl-group to the sn-1 position of sn-glycerol 3-phosphate to form 1-acyl-sn-glycerol 3-phosphate (lysophosphatidic acid or LPA). Third, the enzyme 1-acyl-sn-glycerol-3-phosphate acyltransferase converts LPA into phosphatidic acid (PA or 1,2-diacyl-sn-glycerol 3-phosphate) by esterifying an acyl-group to the sn-2 position of the glycerol backbone. PA is then transferred to the inner mitochondrial membrane to continue cardiolipin synthesis. Fourth, magnesium-dependent phosphatidate cytidylyltransferase catalyzes the conversion of PA into CDP-diacylglycerol. Fifth, CDP-diacylglycerol--glycerol-3-phosphate 3-phosphatidyltransferase synthesizes phosphatidylglycerophosphate (PGP). Sixth, phosphatidylglycerophosphatase and protein-tyrosine phosphatase dephosphorylates PGP to form phosphatidylglycerol (PG). Last, cardiolipin synthase catalyzes the synthesis of cardiolipin by transferring a phosphatidyl group from a second CDP-diacylglycerol to PG. It requires a divalent metal cation cofactor.

## References
PMID 15057822, PMID 22673903, PMID 15489334, PMID 15632090